Pathway: Degradation of aromatic compounds - Micromonas pusilla
KEGG pathway mpp01220
Organism: Micromonas pusilla (Eukaryotes > Plants > Green algae > Mamiellophyceae)
The steps and any description are KEGG's general ones. This genome's genes are matched to them by orthology.
Class: Pathway map

Microorganisms are known to be capable of degrading diverse chemical substances including man-made chemicals in the environment that are mostly aromatic compounds. This diagram illustrates combination patterns of reaction modules for biodegradation of aromatic compounds, consisting of three main types of ring dihydroxylation modules, followed by meta- or ortho-cleavage modules, together with an optional preprocessing module for converting methyl group to carboxyl group on the aromatic ring.

Reactions:
* 6-Hydroxyhexanoic acid => Adipate semialdehyde. 6-Hydroxyhexanoic acid + NADP+ <=> Adipate semialdehyde + NADPH + H+ (R05231, EC 1.1.1.2). Catalysed by alcohol dehydrogenase (NADP+): MICPUCDRAFT_16552, MICPUCDRAFT_38282, MICPUCDRAFT_44192, MICPUCDRAFT_47400, MICPUCDRAFT_49705.
* 1-Hydroxymethylnaphthalene => 1-Naphthaldehyde. 1-Hydroxymethylnaphthalene + NAD+ <=> 1-Naphthaldehyde + NADH + H+ (R06917, EC 1.1.1.1). Catalysed by S-(hydroxymethyl)glutathione dehydrogenase / alcohol dehydrogenase: MICPUCDRAFT_56831, MICPUCDRAFT_58498.
* (2-Naphthyl)methanol => 2-Naphthaldehyde. (2-Naphthyl)methanol + NAD+ <=> 2-Naphthaldehyde + NADH + H+ (R06927, EC 1.1.1.1). Catalysed by S-(hydroxymethyl)glutathione dehydrogenase / alcohol dehydrogenase: MICPUCDRAFT_56831, MICPUCDRAFT_58498.
